protocatechuate degradation II (ortho-cleavage pathway) in an organism or community that the file does not name
Subsystem of GCA_900200035.1 (dienerlab/2026_strain_course), a genome-scale metabolic model of an organism or community that the file does not name. It holds 5 reactions and 3 genes.

1. Protocatechuate:oxygen 3,4-oxidoreductase (decyclizing), EC 1.13.11.3
   O2 + Protocatechuate → 2 H+ + 3-Carboxy-cis,cis-muconate  (cytosol)
   Genes: FZTC01000019_1_136

2. 2-Carboxy-2,5-dihydro-5-oxofuran-2-acetate lyase (decyclizing), EC 5.5.1.2
   4-Carboxymuconolactone ⇌ H+ + 3-Carboxy-cis,cis-muconate  (cytosol)
   Genes: FZTC01000019_1_572

3. 4-Carboxymethylbut-3-en-4-olide enol-lactonohydrolase, EC 3.1.1.24
   H2O + 3-oxoadipate-enol-lactone → H+ + 3-Oxoadipate  (cytosol)
   Genes: FZTC01000019_1_571

4. Gallate:oxygen 3,4-oxidoreductase (decyclizing), EC 1.13.11.3
   O2 + Gallate → H2O + H+ + 2-Pyrone-4,6-dicarboxylate  (cytosol)

5. R09226, EC 3.1.1.24
   H2O + 4-Methyl-3-oxoadipate-enol-lactone → H+ + 4-Methyl-3-oxoadipate  (cytosol)
   Genes: FZTC01000019_1_571